One subsystem of Path2Models BMID000000141962, a genome-scale metabolic model of Rothia mucilaginosa (strain DY-18): 4 reactions and 6 genes.
The model assigns no subsystems; reactions are grouped by the KEGG pathway of their KEGG reaction, so a group may be only a fragment of its pathway. Arrows are two-way because the pipeline did not curate directions.

- H(+) + dTDP-4-dehydro-6-deoxy-L-mannose(2-) + NADPH <-> NADP(+) + dTDP-6-deoxy-beta-L-mannose in the intracellular. dTDP-6-deoxy-L-talose:NADP+ 4-oxidoreductase (EC 1.1.1.133, 1.1.1.134), encoded by RMDY18_15710 or MetaCyc_GH63_1544_MONOMER. KEGG R02776, R02777.
- dTDP-4-dehydro-6-deoxy-L-mannose(2-) <-> dTDP-4-dehydro-6-deoxy-alpha-D-glucose in the intracellular. dTDP-4-dehydro-6-deoxy-D-glucose 3,5-epimerase (EC 5.1.3.13), encoded by RMDY18_15710 or MetaCyc_GH63_1544_MONOMER. KEGG R06514.
- H2O + dTDP-4-dehydro-6-deoxy-alpha-D-glucose <-> dTDP-alpha-D-glucose in the intracellular. dTDPglucose 4,6-hydro-lyase (EC 4.2.1.46), encoded by RMDY18_15720 or MetaCyc_GH63_1545_MONOMER. KEGG R06513.
- H(+) + diphosphate(3-) + dTDP-alpha-D-glucose <-> H(+) + dTTP(3-) + alpha-D-glucose 1-phosphate(2-) in the intracellular. dTTP:alpha-D-glucose-1-phosphate thymidylyltransferase (EC 2.7.7.24, 2.7.7.33), encoded by RMDY18_15730 or MetaCyc_GH63_1546_MONOMER. KEGG R02328.

Subsystem: Streptomycin biosynthesis